Pyrimidine metabolism in Paenibacillus bovis
Subsystem of KBase model GCF_001421015.2, a genome-scale metabolic model of Paenibacillus bovis. It holds 58 reactions and 52 genes.
The model file names no subsystems; reactions are grouped by the subsystem or pathway that their identifiers have in BiGG, VMH, KEGG or MetaCyc, so a group may be only a fragment of its pathway.

- ATP + CMP + H+ <=> ADP + CDP in the cytosol. ATP:CMP phosphotransferase (EC 2.7.4.14, 2.7.4.25), encoded by AR543_RS16730.
- CDP + trdrd => H2O + dCDP + trdox in the cytosol. 2'-Deoxycytidine diphosphate:oxidized-thioredoxin 2'-oxidoreductase (EC 1.17.4.1), encoded by AR543_RS07240 and AR543_RS07245 and AR543_RS07255.
- ATP + dCDP <=> ADP + dCTP in the cytosol. ATP:dCDP phosphotransferase (EC 2.7.4.6), encoded by AR543_RS16645.
- dCTP + Cytidine <=> CMP + H+ + dCDP in the cytosol. dCTP:cytidine 5'-phosphotransferase (EC 2.7.1.48), encoded by AR543_RS03860.
- ATP + H+ + dCMP <=> ADP + dCDP in the cytosol. ATP:dCMP phosphotransferase (EC 2.7.4.14, 2.7.4.25), encoded by AR543_RS16730.
- Uridine + dCTP <=> H+ + UMP + dCDP in the cytosol. dCTP:uridine 5'-phosphotransferase (EC 2.7.1.48), encoded by AR543_RS03860.
- dATP + Uridine <=> H+ + UMP + dADP in the cytosol. dATP:uridine 5'-phosphotransferase (EC 2.7.1.48), encoded by AR543_RS03860.
- Uridine + TTP <=> H+ + UMP + dTDP in the cytosol. dTTP:uridine 5'-phosphotransferase (EC 2.7.1.48), encoded by AR543_RS03860.
- H2O + UMP => Phosphate + Uridine in the cytosol. Uridine 5'-monophosphate phosphohydrolase (EC 3.1.3.5), encoded by AR543_RS14355 and AR543_RS19460 and AR543_RS08245.
- UTP + Uridine <=> UDP + H+ + UMP in the cytosol. UTP:uridine 5'-phosphotransferase (EC 2.7.1.48), encoded by AR543_RS03860.
- dGTP + Uridine <=> H+ + UMP + dGDP in the cytosol. dGTP:uridine 5'-phosphotransferase (EC 2.7.1.48), encoded by AR543_RS03860.
- GTP + Uridine <=> GDP + H+ + UMP in the cytosol. GTP:uridine 5'-phosphotransferase (EC 2.7.1.48), encoded by AR543_RS03860.
- ATP + Uridine <=> ADP + H+ + UMP in the cytosol. ATP:uridine 5'-phosphotransferase (EC 2.7.1.48), encoded by AR543_RS03860.
- Uridine + dUTP <=> H+ + UMP + dUDP in the cytosol. dUTP:uridine 5'-phosphotransferase (EC 2.7.1.48), encoded by AR543_RS03860.
- ITP + Uridine <=> H+ + IDP + UMP in the cytosol. ITP:uridine 5'-phosphotransferase (EC 2.7.1.48), encoded by AR543_RS03860.
- ITP + Cytidine <=> CMP + H+ + IDP in the cytosol. ITP:cytidine 5'-phosphotransferase (EC 2.7.1.48), encoded by AR543_RS16730.
- dUTP + Cytidine <=> CMP + H+ + dUDP in the cytosol. dUTP:cytidine 5'-phosphotransferase (EC 2.7.1.48), encoded by AR543_RS03860.
- ATP + dUDP <=> ADP + dUTP in the cytosol. ATP:dUDP phosphotransferase (EC 2.7.4.6), encoded by AR543_RS16645.
- H2O + dUTP => PPi + 2 H+ + dUMP in the cytosol. dUTP nucleotidohydrolase (EC 3.6.1.19, 3.6.1.23), encoded by AR543_RS11575.
- ATP + Deoxyuridine <=> ADP + H+ + dUMP in the cytosol. ATP:deoxyuridine 5'-phosphotransferase (EC 2.7.1.21), encoded by AR543_RS04575.
- H2O + dUMP => Phosphate + Deoxyuridine in the cytosol. 2'-Deoxyuridine 5'-monophosphate phosphohydrolase (EC 3.1.3.5), encoded by AR543_RS19460 and AR543_RS14355 and AR543_RS08245.
- Phosphate + Deoxyuridine <=> Uracil + deoxyribose-1-phosphate in the cytosol. deoxyuridine:orthophosphate 2-deoxy-D-ribosyltransferase (EC 2.4.2.1, 2.4.2.23, 2.4.2.3), encoded by (AR543_RS16920 and AR543_RS19380 and AR543_RS12225 and AR543_RS04500 and AR543_RS06955) or AR543_RS19375.
- Uracil + ribose-5-phosphate => H2O + Pseudouridine 5'-phosphate in the cytosol. uracil hydro-lyase (adding D-ribose 5-phosphate;pseudouridine-5'-phosphate-forming) (EC 3.2.-.-, 4.2.1.70), encoded by (AR543_RS21975 and AR543_RS12025 and AR543_RS11550) or (AR543_RS20130 and AR543_RS09375 and AR543_RS17930 and AR543_RS10590 and AR543_RS16780).
- Uracil + PRPP => PPi + H+ + UMP in the cytosol. UMP:diphosphate phospho-alpha-D-ribosyltransferase (EC 2.4.2.9), encoded by AR543_RS17925 and AR543_RS22880.
- Phosphate + Uridine <=> Uracil + Ribose 1-phosphate in the cytosol. Uridine:phosphate alpha-D-ribosyltransferase (EC 2.4.2.2, 2.4.2.3), encoded by AR543_RS19375 or AR543_RS07695.
- Phosphate + Cytidine <=> Cytosine + Ribose 1-phosphate in the cytosol. Cytidine:orthophosphate alpha-D-ribosyltransferase (EC 2.4.2.2), encoded by AR543_RS19375.
- 5-10-Methylenetetrahydrofolate + dUMP => dTMP + Dihydrofolate in the cytosol. 5,10-Methylenetetrahydrofolate:dUMP C-methyltransferase (EC 2.1.1.45), encoded by AR543_RS15250.
- H2O + dTMP => Phosphate + Thymidine in the cytosol. Thymidylate 5'-phosphohydrolase (EC 3.1.3.35, 3.1.3.5), encoded by AR543_RS19460 and AR543_RS14355 and AR543_RS08245.
- ATP + Thymidine <=> ADP + H+ + dTMP in the cytosol. ATP:thymidine 5'-phosphotransferase (EC 2.7.1.21), encoded by AR543_RS04575.
- ATP + H+ + dTMP <=> ADP + dTDP in the cytosol. ATP:dTMP phosphotransferase (EC 2.7.4.12, 2.7.4.13, 2.7.4.9), encoded by AR543_RS02965.
- TTP + Cytidine <=> CMP + H+ + dTDP in the cytosol. dTTP:cytidine 5'-phosphotransferase (EC 2.7.1.48), encoded by AR543_RS03860.
- ATP + dTDP <=> ADP + TTP in the cytosol. ATP:dTDP phosphotransferase (EC 2.7.4.6), encoded by AR543_RS16645.
- dGTP + Cytidine <=> CMP + H+ + dGDP in the cytosol. dGTP:cytidine 5'-phosphotransferase (EC 2.7.1.48), encoded by AR543_RS03860.
- H2O + H+ + Cytidine <=> NH3 + Uridine in the cytosol. Cytidine aminohydrolase (EC 3.5.4.5), encoded by AR543_RS19395 and AR543_RS18210.
- dATP + Cytidine <=> CMP + H+ + dADP in the cytosol. dATP:cytidine 5'-phosphotransferase (EC 2.7.1.48), encoded by AR543_RS03860.
- NADPH + H+ + trdox <=> NADP + trdrd in the cytosol. NADPH:oxidized-thioredoxin oxidoreductase (EC 1.6.4.5, 1.8.1.9), encoded by AR543_RS11790 and AR543_RS20765 and AR543_RS03610 and AR543_RS21515 and AR543_RS13615 and AR543_RS13080 and AR543_RS13945.
- CTP + trdrd => H2O + dCTP + trdox in the cytosol. 2'-Deoxyuridine 5'-triphosphate:oxydized-thioredoxin 2'-oxidoreductase (EC 1.17.4.2), encoded by AR543_RS04910.
- UTP + trdrd => H2O + dUTP + trdox in the cytosol. 2'-Deoxyuridine 5'-triphosphate:oxydized-thioredoxin 2'-oxidoreductase (EC 1.17.4.2), encoded by AR543_RS04910.
- UDP + trdrd => H2O + dUDP + trdox in the cytosol. 2'-Deoxyuridine 5'-diphosphate:oxidized-thioredoxin 2'-oxidoreductase (EC 1.17.4.1), encoded by AR543_RS07240 and AR543_RS07245 and AR543_RS07255.
- ATP + CDP <=> ADP + CTP in the cytosol. ATP:CDP phosphotransferase (EC 2.7.4.6), encoded by AR543_RS16645.
- ATP + NH3 + UTP <=> ADP + Phosphate + CTP + 2 H+ in the cytosol. UTP:ammonia ligase(ADP-forming) (EC 6.3.4.2), encoded by AR543_RS03365.
- H2O + dCMP => Phosphate + Deoxycytidine in the cytosol. 2'-Deoxycytidine 5'-monophosphate phosphohydrolase (EC 3.1.3.-, 3.1.3.5), encoded by AR543_RS19460 and AR543_RS14355 and AR543_RS08245.
- H2O + H+ + Deoxycytidine => NH3 + Deoxyuridine in the cytosol. Deoxycytidine aminohydrolase (EC 3.5.4.14, 3.5.4.5), encoded by AR543_RS19395 and AR543_RS18210.
- H2O + H+ + dCMP => NH3 + dUMP in the cytosol. dCMP aminohydrolase (EC 3.5.4.12), encoded by AR543_RS18395.
- PRPP + Orotate => PPi + H+ + Orotidylic acid in the cytosol. Orotidine-5'-phosphate:diphosphate phospho-alpha-D-ribosyl-transferase (EC 2.4.2.10), encoded by AR543_RS17895.
- H+ + Orotidylic acid => CO2 + UMP in the cytosol. orotidine-5'-phosphate carboxy-lyase (UMP-forming) (EC 4.1.1.23), encoded by AR543_RS17900.
- H2O + S-Dihydroorotate <=> H+ + N-Carbamoyl-L-aspartate in the cytosol. (S)-Dihydroorotate amidohydrolase (EC 3.5.2.3), encoded by AR543_RS17915.
- H2O + 2',3'-Cyclic CMP => H+ + 3'-CMP in the cytosol. 2',3'-Cyclic CMP 3'-nucleotidohydrolase (EC 3.1.4.16), encoded by AR543_RS10735 and AR543_RS04665.
- H2O + CMP => Phosphate + Cytidine in the cytosol. Cytidine-5'-monophosphate phosphohydrolase (EC 3.1.3.5, 3.1.3.91), encoded by AR543_RS19460 and AR543_RS14355 and AR543_RS08245.
- GTP + Cytidine <=> GDP + CMP + H+ in the cytosol. GTP:cytidine 5'-phosphotransferase (EC 2.7.1.-, 2.7.1.48), encoded by AR543_RS03860.
- ATP + Cytidine <=> ADP + CMP + H+ in the cytosol. ATP:cytidine 5'-phosphotransferase (EC 2.7.1.-, 2.7.1.213, 2.7.1.48), encoded by AR543_RS03860.
- UTP + Cytidine <=> UDP + CMP + H+ in the cytosol. UTP:cytidine 5'-phosphotransferase (EC 2.7.1.48), encoded by AR543_RS03860.
- H2O + 2',3'-Cyclic UMP => H+ + 3'-UMP in the cytosol. 2',3'-Cyclic UMP 3'-nucleotidohydrolase (EC 3.1.4.16), encoded by AR543_RS10735 and AR543_RS04665.
- H2O + UppppU => UTP + H+ + UMP in the cytosol. P1,P4-bis(5'-uridyl)-tetraphosphate uridylohydrolase (EC 3.6.1.17), encoded by AR543_RS18260 and AR543_RS18820.
- H2O + ATP + L-Glutamine + UTP => ADP + Phosphate + L-Glutamate + CTP + 2 H+ in the cytosol. UTP:L-glutamine amido-ligase (ADP-forming) (EC 6.3.4.2), encoded by AR543_RS03365.
- ATP + UDP <=> ADP + UTP in the cytosol. ATP:UDP phosphotransferase (EC 2.7.4.6), encoded by AR543_RS16645.
- H2O + 2 ATP + L-Glutamine + H2CO3 => 2 ADP + Phosphate + L-Glutamate + 2 H+ + Carbamoylphosphate in the cytosol. hydrogen-carbonate:L-glutamine amido-ligase (ADP-forming, carbamate-phosphorylating) (EC 6.3.5.5), encoded by AR543_RS17905 and AR543_RS17910.
- L-Aspartate + Carbamoylphosphate => Phosphate + H+ + N-Carbamoyl-L-aspartate in the cytosol. Carbamoyl-phosphate:L-aspartate carbamoyltransferase (EC 2.1.3.2), encoded by AR543_RS17920.

Genes: AR543_RS16730, AR543_RS16645, AR543_RS03860, AR543_RS19460, AR543_RS14355, AR543_RS08245, AR543_RS04910, AR543_RS17900, AR543_RS18395, AR543_RS17895, AR543_RS17915, AR543_RS10735, AR543_RS04665, AR543_RS04575, AR543_RS21975, AR543_RS12025, AR543_RS11550, AR543_RS20130, AR543_RS09375, AR543_RS17930, AR543_RS10590, AR543_RS16780, AR543_RS17925, AR543_RS22880, AR543_RS03365, AR543_RS17920, AR543_RS18260, AR543_RS18820, AR543_RS17905, AR543_RS17910, AR543_RS19375, AR543_RS07695, AR543_RS19395, AR543_RS18210, AR543_RS07240, AR543_RS07245, AR543_RS07255, AR543_RS16920, AR543_RS19380, AR543_RS12225, AR543_RS04500, AR543_RS06955, AR543_RS11575, AR543_RS02965, AR543_RS11790, AR543_RS20765, AR543_RS03610, AR543_RS21515, AR543_RS13615, AR543_RS13080, AR543_RS13945, AR543_RS15250